ROS Detoxification in Homo sapiens
Subsystem of H. sapiens Recon 1 (pascalaldo/bigg_models_data), a genome-scale metabolic model of Homo sapiens. It holds 6 reactions and 4 genes.

1. catalase, EC 1.11.1.6
   2 Hydrogen peroxide -> 2 H2O + O2  (mitochondria)
   Genes: CAT
   Evidence: PMID 1657986, 3755525

2. superoxide dismutase, EC 1.15.1.1
   2 H+ + 2 Superoxide anion -> Hydrogen peroxide + O2  (cytosol)
   Genes: SOD1
   Evidence: PMID 1332049, 3889846

3. superoxide dismutase, extracellular, EC 1.15.1.1
   2 H+ + 2 Superoxide anion -> Hydrogen peroxide + O2  (extraorganism)
   Genes: SOD3
   Evidence: PMID 9228011, 12126755, 3476950

4. superoxide dismutase, EC 1.15.1.1
   2 H+ + 2 Superoxide anion -> Hydrogen peroxide + O2  (mitochondria)
   Genes: SOD2
   Evidence: PMID 9376114, 12649272

5. superoxide dismutase, nuclear, EC 1.15.1.1
   2 H+ + 2 Superoxide anion -> Hydrogen peroxide + O2  (nucleus)
   Genes: SOD1
   Evidence: PMID 1332049, 3889846

6. superoxide dismutase, peroxisome, EC 1.15.1.1
   2 H+ + 2 Superoxide anion -> Hydrogen peroxide + O2  (peroxisome)
   Genes: SOD1
   Evidence: PMID 1332049, 3889846